S-adenosyl-L-methionine cycle II in Maribacter algarum (ex Zhang et al. 2020)
Subsystem of Maribacter_algarum (AuReMe/HoloInteract), a genome-scale metabolic model of Maribacter algarum (ex Zhang et al. 2020). It holds 3 reactions and 3 genes.

1. adenosylhomocysteinase
   S-adenosyl-L-homocysteine + H2O -> L-homocysteine + adenosine  (cytosol)
   Genes: FEE95_RS07830

2. methionine synthase
   5-methyltetrahydropteroyl tri-L-glutamate + L-homocysteine -> tetrahydropteroyl tri-L-glutamate + L-methionine  (cytosol)
   Genes: FEE95_RS16630

3. methionine adenosyltransferase
   ATP + L-methionine + H2O -> S-adenosyl-L-methionine + phosphate + diphosphate  (cytosol)
   Genes: FEE95_RS16765

Genes: FEE95_RS07830, FEE95_RS16630, FEE95_RS16765